One subsystem of S1SBMLmodel (Benjamin-Reyes-S/MitoCore-curation-workflow), a genome-scale metabolic model of Homo sapiens: 6 reactions and 5 genes.

1. SPODMm 2 O2.- + 2 H+ --> H2O2 + Oxygen, EC 1.15.1.1
   2 H [mitochondrion] + 2 O2.- [mitochondrion] + 6.94444e-09 Pseudo-metabolite of protein ENSG00000142168 [sMOMENT] + 1.10667e-07 prot_pool pseudometabolite for unmeasured proteins [autoPACMEN] → Oxygen [mitochondrion] + Hydrogen peroxide [mitochondrion] + arm reaction metabolite for splitting of SPODMm [sMOMENT]
   Genes: SOD1

2. SPODMm 2 O2.- + 2 H+ --> H2O2 + Oxygen, EC 1.15.1.1
   2 H [mitochondrion] + 2 O2.- [mitochondrion] + 6.94444e-09 Pseudo-metabolite of protein ENSG00000112096 [sMOMENT] + 1.71875e-07 prot_pool pseudometabolite for unmeasured proteins [autoPACMEN] → Oxygen [mitochondrion] + Hydrogen peroxide [mitochondrion] + arm reaction metabolite for splitting of SPODMm [sMOMENT]
   Genes: SOD2

3. GTHP H2O2 + 2 Glutathione --> Glutathione disulfide + 2 H2O, EC 1.11.1.9
   Hydrogen peroxide [cytosol] + 2 Glutathione [cytosol] + 0.00011528 prot_pool pseudometabolite for unmeasured proteins [autoPACMEN] → 2 H2O [cytosol] + Glutathione disulfide [cytosol]
   Genes: GPX2

4. GTHO Glutathione disulfide + NADPH + H+ --> 2 Glutathione + NADP+, EC 1.8.1.7
   H [cytosol] + NADPH [cytosol] + Glutathione disulfide [cytosol] + 6.22262e-06 Pseudo-metabolite of protein ENSG00000104687 [sMOMENT] + 0.000350066 prot_pool pseudometabolite for unmeasured proteins [autoPACMEN] → NADP [cytosol] + 2 Glutathione [cytosol]
   Genes: GSR

5. GTHPm H2O2 + 2 Glutathione --> Glutathione disulfide + 2 H2O, EC 1.11.1.9
   Hydrogen peroxide [mitochondrion] + 2 Glutathione [mitochondrion] + 5.251e-06 Pseudo-metabolite of protein ENSG00000233276 [sMOMENT] + 0.000115984 prot_pool pseudometabolite for unmeasured proteins [autoPACMEN] → 2 H2O [mitochondrion] + Glutathione disulfide [mitochondrion]
   Genes: GPX1

6. GTHOm Glutathione disulfide + NADPH + H+ --> 2 Glutathione + NADP+, EC 1.8.1.7
   H [mitochondrion] + NADPH [mitochondrion] + Glutathione disulfide [mitochondrion] + 6.22262e-06 Pseudo-metabolite of protein ENSG00000104687 [sMOMENT] + 0.000350066 prot_pool pseudometabolite for unmeasured proteins [autoPACMEN] → NADP [mitochondrion] + 2 Glutathione [mitochondrion]
   Genes: GSR

Subsystem: ROS defense